sedoheptulose bisphosphate bypass in an organism or community that the file does not name
Subsystem of protein (wtscott31/megasphaera-mjr8396c-gem), a genome-scale metabolic model of an organism or community that the file does not name. It holds 5 reactions and 1 gene.

1. D-fructose-1,6-bisphosphate D-glyceraldehyde-3-phosphate-lyase (glycerone-phosphate-forming), EC 4.1.2.13
   D-fructose-1,6-bisphosphate <=> Glycerone-phosphate + Glyceraldehyde3-phosphate  (cytosol)
   Genes: WP_038443792.1

2. Sedoheptulose 1,7-bisphosphate D-glyceraldehyde-3-phosphate-lyase, EC 4.1.2.13
   Sedoheptulose 1,7-bisphosphate <=> D-Erythrose4-phosphate + Glycerone-phosphate  (cytosol)
   Genes: WP_038443792.1

3. D-Fructose 1-phosphate D-glyceraldehyde-3-phosphate-lyase, EC 4.1.2.13
   D-fructose-1-phosphate <=> Glycerone-phosphate + D-Glyceraldehyde  (cytosol)
   Genes: WP_038443792.1

4. beta-D-fructose-1,6-bisphosphate D-glyceraldehyde-3-phosphate-lyase (glycerone-phosphate-forming), EC 4.1.2.13
   1,6-di-O-phosphonato-beta-D-fructofuranose <=> Glycerone-phosphate + Glyceraldehyde3-phosphate  (cytosol)
   Genes: WP_038443792.1

5. ATP:Sedoheptulose 7-phosphate 1-phosphotransferase, EC 2.7.1.11
   ATP + Sedoheptulose7-phosphate => H+ + ADP + Sedoheptulose 1,7-bisphosphate  (cytosol)